modelKMX_COL (edkerk/pcSecYeastSpecies): Transport (part 24 of 111)
Organism: an organism or community that the file does not name
21465 reactions and 269 genes.
The model file names no subsystems; reactions are grouped by the subsystem or pathway that their identifiers have in BiGG, VMH, KEGG or MetaCyc, so a group may be only a fragment of its pathway.

3065. antiport: H+ vs L-serine [e]<=>[c] (r_1470_7_fwd)
   H+ [cytoplasm] + L-serine [extracellular] => L-serine [cytoplasm] + H+ [extracellular]
   Genes: KLMA_30073

3066. antiport: H+ vs L-serine [e]<=>[c] (r_1470_8_fwd)
   H+ [cytoplasm] + L-serine [extracellular] => L-serine [cytoplasm] + H+ [extracellular]
   Genes: KLMA_80416

3067. antiport: H+ vs L-serine [e]<=>[c] (r_1470_9_fwd)
   H+ [cytoplasm] + L-serine [extracellular] => L-serine [cytoplasm] + H+ [extracellular]
   Genes: KLMA_50232

3068. antiport: L-serine vs L-threonine [e]<=>[c] (r_1502_rvs)
   L-threonine [cytoplasm] + L-serine [extracellular] => L-serine [cytoplasm] + L-threonine [extracellular]
   Genes: KLMA_20366

3069. active diffusion: L-threonine [e]=>[c] (r_1269_1)
   ATP [cytoplasm] + H2O [cytoplasm] + L-threonine [extracellular] => H+ [cytoplasm] + ADP [cytoplasm] + phosphate [cytoplasm] + L-threonine [cytoplasm]
   Genes: KLMA_10655

3070. active diffusion: L-threonine [c]=>[e] (r_1268_1)
   ATP [cytoplasm] + H2O [cytoplasm] + L-threonine [cytoplasm] => H+ [cytoplasm] + ADP [cytoplasm] + phosphate [cytoplasm] + L-threonine [extracellular]
   Genes: KLMA_20471

3071. active diffusion: L-threonine [e]=>[c] (r_1269_2)
   ATP [cytoplasm] + H2O [cytoplasm] + L-threonine [extracellular] => H+ [cytoplasm] + ADP [cytoplasm] + phosphate [cytoplasm] + L-threonine [cytoplasm]
   Genes: KLMA_40244

3072. active diffusion: L-threonine [c]=>[e] (r_1268_2)
   ATP [cytoplasm] + H2O [cytoplasm] + L-threonine [cytoplasm] => H+ [cytoplasm] + ADP [cytoplasm] + phosphate [cytoplasm] + L-threonine [extracellular]
   Genes: KLMA_10655

3073. active diffusion: L-threonine [e]=>[c] (r_1269_3)
   ATP [cytoplasm] + H2O [cytoplasm] + L-threonine [extracellular] => H+ [cytoplasm] + ADP [cytoplasm] + phosphate [cytoplasm] + L-threonine [cytoplasm]
   Genes: KLMA_40245

3074. active diffusion: L-threonine [c]=>[e] (r_1268_3)
   ATP [cytoplasm] + H2O [cytoplasm] + L-threonine [cytoplasm] => H+ [cytoplasm] + ADP [cytoplasm] + phosphate [cytoplasm] + L-threonine [extracellular]
   Genes: KLMA_40244

3075. active diffusion: L-threonine [e]=>[c] (r_1269_4)
   ATP [cytoplasm] + H2O [cytoplasm] + L-threonine [extracellular] => H+ [cytoplasm] + ADP [cytoplasm] + phosphate [cytoplasm] + L-threonine [cytoplasm]
   Genes: KLMA_10653

3076. active diffusion: L-threonine [c]=>[e] (r_1268_4)
   ATP [cytoplasm] + H2O [cytoplasm] + L-threonine [cytoplasm] => H+ [cytoplasm] + ADP [cytoplasm] + phosphate [cytoplasm] + L-threonine [extracellular]
   Genes: KLMA_40245

3077. symport: H+, L-threonine [e]=>[c] (r_1376_1)
   H+ [extracellular] + L-threonine [extracellular] => H+ [cytoplasm] + L-threonine [cytoplasm]
   Genes: KLMA_50040

3078. active diffusion: L-threonine [c]=>[e] (r_1268_5)
   ATP [cytoplasm] + H2O [cytoplasm] + L-threonine [cytoplasm] => H+ [cytoplasm] + ADP [cytoplasm] + phosphate [cytoplasm] + L-threonine [extracellular]
   Genes: KLMA_10653

3079. symport: H+, L-threonine [e]=>[c] (r_1376_10)
   H+ [extracellular] + L-threonine [extracellular] => H+ [cytoplasm] + L-threonine [cytoplasm]
   Genes: KLMA_20833

3080. antiport: H+ vs L-threonine [c]<=>[m] (r_1471_10_fwd)
   H+ [mitochondrion] + L-threonine [cytoplasm] => H+ [cytoplasm] + L-threonine [mitochondrion]
   Genes: KLMA_30001

3081. antiport: H+ vs L-threonine [c]<=>[m] (r_1471_10_rvs)
   H+ [cytoplasm] + L-threonine [mitochondrion] => H+ [mitochondrion] + L-threonine [cytoplasm]
   Genes: KLMA_30001

3082. antiport: H+ vs L-threonine [c]<=>[m] (r_1471_11_fwd)
   H+ [mitochondrion] + L-threonine [cytoplasm] => H+ [cytoplasm] + L-threonine [mitochondrion]
   Genes: KLMA_50001

3083. antiport: H+ vs L-threonine [c]<=>[m] (r_1471_11_rvs)
   H+ [cytoplasm] + L-threonine [mitochondrion] => H+ [mitochondrion] + L-threonine [cytoplasm]
   Genes: KLMA_50001

3084. antiport: H+ vs L-threonine [c]<=>[m] (r_1471_12_fwd)
   H+ [mitochondrion] + L-threonine [cytoplasm] => H+ [cytoplasm] + L-threonine [mitochondrion]
   Genes: KLMA_50327

3085. antiport: H+ vs L-threonine [c]<=>[m] (r_1471_12_rvs)
   H+ [cytoplasm] + L-threonine [mitochondrion] => H+ [mitochondrion] + L-threonine [cytoplasm]
   Genes: KLMA_50327

3086. antiport: H+ vs L-threonine [c]<=>[m] (r_1471_13_fwd)
   H+ [mitochondrion] + L-threonine [cytoplasm] => H+ [cytoplasm] + L-threonine [mitochondrion]
   Genes: KLMA_60558

3087. antiport: H+ vs L-threonine [c]<=>[m] (r_1471_13_rvs)
   H+ [cytoplasm] + L-threonine [mitochondrion] => H+ [mitochondrion] + L-threonine [cytoplasm]
   Genes: KLMA_60558

3088. antiport: H+ vs L-threonine [c]<=>[m] (r_1471_14_fwd)
   H+ [mitochondrion] + L-threonine [cytoplasm] => H+ [cytoplasm] + L-threonine [mitochondrion]
   Genes: KLMA_70001

3089. antiport: H+ vs L-threonine [c]<=>[m] (r_1471_14_rvs)
   H+ [cytoplasm] + L-threonine [mitochondrion] => H+ [mitochondrion] + L-threonine [cytoplasm]
   Genes: KLMA_70001

3090. antiport: H+ vs L-threonine [c]<=>[m] (r_1471_15_fwd)
   H+ [mitochondrion] + L-threonine [cytoplasm] => H+ [cytoplasm] + L-threonine [mitochondrion]
   Genes: KLMA_20366

3091. antiport: H+ vs L-threonine [c]<=>[m] (r_1471_15_rvs)
   H+ [cytoplasm] + L-threonine [mitochondrion] => H+ [mitochondrion] + L-threonine [cytoplasm]
   Genes: KLMA_20366

3092. antiport: H+ vs L-threonine [c]<=>[m] (r_1471_16_fwd)
   H+ [mitochondrion] + L-threonine [cytoplasm] => H+ [cytoplasm] + L-threonine [mitochondrion]
   Genes: KLMA_30073

3093. antiport: H+ vs L-threonine [c]<=>[m] (r_1471_16_rvs)
   H+ [cytoplasm] + L-threonine [mitochondrion] => H+ [mitochondrion] + L-threonine [cytoplasm]
   Genes: KLMA_30073

3094. antiport: H+ vs L-threonine [c]<=>[m] (r_1471_17_fwd)
   H+ [mitochondrion] + L-threonine [cytoplasm] => H+ [cytoplasm] + L-threonine [mitochondrion]
   Genes: KLMA_80416

3095. antiport: H+ vs L-threonine [c]<=>[m] (r_1471_17_rvs)
   H+ [cytoplasm] + L-threonine [mitochondrion] => H+ [mitochondrion] + L-threonine [cytoplasm]
   Genes: KLMA_80416

3096. antiport: H+ vs L-threonine [c]<=>[m] (r_1471_18_fwd)
   H+ [mitochondrion] + L-threonine [cytoplasm] => H+ [cytoplasm] + L-threonine [mitochondrion]
   Genes: KLMA_50233

3097. antiport: H+ vs L-threonine [c]<=>[m] (r_1471_18_rvs)
   H+ [cytoplasm] + L-threonine [mitochondrion] => H+ [mitochondrion] + L-threonine [cytoplasm]
   Genes: KLMA_50233

3098. antiport: H+ vs L-threonine [c]<=>[m] (r_1471_19_fwd)
   H+ [mitochondrion] + L-threonine [cytoplasm] => H+ [cytoplasm] + L-threonine [mitochondrion]
   Genes: KLMA_30276

3099. antiport: H+ vs L-threonine [c]<=>[m] (r_1471_19_rvs)
   H+ [cytoplasm] + L-threonine [mitochondrion] => H+ [mitochondrion] + L-threonine [cytoplasm]
   Genes: KLMA_30276

3100. antiport: H+ vs L-threonine [c]<=>[m] (r_1471_1_fwd)
   H+ [mitochondrion] + L-threonine [cytoplasm] => H+ [cytoplasm] + L-threonine [mitochondrion]
   Genes: KLMA_80174

3101. antiport: H+ vs L-threonine [c]<=>[m] (r_1471_1_rvs)
   H+ [cytoplasm] + L-threonine [mitochondrion] => H+ [mitochondrion] + L-threonine [cytoplasm]
   Genes: KLMA_80174

3102. antiport: H+ vs L-threonine [c]<=>[m] (r_1471_20_fwd)
   H+ [mitochondrion] + L-threonine [cytoplasm] => H+ [cytoplasm] + L-threonine [mitochondrion]
   Genes: KLMA_40096

3103. antiport: H+ vs L-threonine [c]<=>[m] (r_1471_20_rvs)
   H+ [cytoplasm] + L-threonine [mitochondrion] => H+ [mitochondrion] + L-threonine [cytoplasm]
   Genes: KLMA_40096

3104. antiport: H+ vs L-threonine [c]<=>[m] (r_1471_21_fwd)
   H+ [mitochondrion] + L-threonine [cytoplasm] => H+ [cytoplasm] + L-threonine [mitochondrion]
   Genes: KLMA_20544

3105. antiport: H+ vs L-threonine [c]<=>[m] (r_1471_21_rvs)
   H+ [cytoplasm] + L-threonine [mitochondrion] => H+ [mitochondrion] + L-threonine [cytoplasm]
   Genes: KLMA_20544

3106. antiport: H+ vs L-threonine [c]<=>[m] (r_1471_22_fwd)
   H+ [mitochondrion] + L-threonine [cytoplasm] => H+ [cytoplasm] + L-threonine [mitochondrion]
   Genes: KLMA_20151

3107. antiport: H+ vs L-threonine [c]<=>[m] (r_1471_22_rvs)
   H+ [cytoplasm] + L-threonine [mitochondrion] => H+ [mitochondrion] + L-threonine [cytoplasm]
   Genes: KLMA_20151

3108. antiport: H+ vs L-threonine [c]<=>[m] (r_1471_23_fwd)
   H+ [mitochondrion] + L-threonine [cytoplasm] => H+ [cytoplasm] + L-threonine [mitochondrion]
   Genes: KLMA_40084

3109. antiport: H+ vs L-threonine [c]<=>[m] (r_1471_23_rvs)
   H+ [cytoplasm] + L-threonine [mitochondrion] => H+ [mitochondrion] + L-threonine [cytoplasm]
   Genes: KLMA_40084

3110. antiport: H+ vs L-threonine [c]<=>[m] (r_1471_24_fwd)
   H+ [mitochondrion] + L-threonine [cytoplasm] => H+ [cytoplasm] + L-threonine [mitochondrion]
   Genes: KLMA_50139

3111. antiport: H+ vs L-threonine [c]<=>[m] (r_1471_24_rvs)
   H+ [cytoplasm] + L-threonine [mitochondrion] => H+ [mitochondrion] + L-threonine [cytoplasm]
   Genes: KLMA_50139

3112. antiport: H+ vs L-threonine [c]<=>[m] (r_1471_2_fwd)
   H+ [mitochondrion] + L-threonine [cytoplasm] => H+ [cytoplasm] + L-threonine [mitochondrion]
   Genes: KLMA_10519

3113. antiport: H+ vs L-threonine [c]<=>[m] (r_1471_2_rvs)
   H+ [cytoplasm] + L-threonine [mitochondrion] => H+ [mitochondrion] + L-threonine [cytoplasm]
   Genes: KLMA_10519

3114. antiport: H+ vs L-threonine [c]<=>[m] (r_1471_3_fwd)
   H+ [mitochondrion] + L-threonine [cytoplasm] => H+ [cytoplasm] + L-threonine [mitochondrion]
   Genes: KLMA_10008

3115. antiport: H+ vs L-threonine [c]<=>[m] (r_1471_3_rvs)
   H+ [cytoplasm] + L-threonine [mitochondrion] => H+ [mitochondrion] + L-threonine [cytoplasm]
   Genes: KLMA_10008

3116. antiport: H+ vs L-threonine [c]<=>[m] (r_1471_4_fwd)
   H+ [mitochondrion] + L-threonine [cytoplasm] => H+ [cytoplasm] + L-threonine [mitochondrion]
   Genes: KLMA_10010

3117. antiport: H+ vs L-threonine [c]<=>[m] (r_1471_4_rvs)
   H+ [cytoplasm] + L-threonine [mitochondrion] => H+ [mitochondrion] + L-threonine [cytoplasm]
   Genes: KLMA_10010

3118. antiport: H+ vs L-threonine [c]<=>[m] (r_1471_5_fwd)
   H+ [mitochondrion] + L-threonine [cytoplasm] => H+ [cytoplasm] + L-threonine [mitochondrion]
   Genes: KLMA_40087

3119. antiport: H+ vs L-threonine [c]<=>[m] (r_1471_5_rvs)
   H+ [cytoplasm] + L-threonine [mitochondrion] => H+ [mitochondrion] + L-threonine [cytoplasm]
   Genes: KLMA_40087

3120. antiport: H+ vs L-threonine [c]<=>[m] (r_1471_6_fwd)
   H+ [mitochondrion] + L-threonine [cytoplasm] => H+ [cytoplasm] + L-threonine [mitochondrion]
   Genes: KLMA_10789

3121. antiport: H+ vs L-threonine [c]<=>[m] (r_1471_6_rvs)
   H+ [cytoplasm] + L-threonine [mitochondrion] => H+ [mitochondrion] + L-threonine [cytoplasm]
   Genes: KLMA_10789

3122. antiport: H+ vs L-threonine [c]<=>[m] (r_1471_7_fwd)
   H+ [mitochondrion] + L-threonine [cytoplasm] => H+ [cytoplasm] + L-threonine [mitochondrion]
   Genes: KLMA_40627

3123. antiport: H+ vs L-threonine [c]<=>[m] (r_1471_7_rvs)
   H+ [cytoplasm] + L-threonine [mitochondrion] => H+ [mitochondrion] + L-threonine [cytoplasm]
   Genes: KLMA_40627

3124. antiport: H+ vs L-threonine [c]<=>[m] (r_1471_8_fwd)
   H+ [mitochondrion] + L-threonine [cytoplasm] => H+ [cytoplasm] + L-threonine [mitochondrion]
   Genes: KLMA_80071

3125. antiport: H+ vs L-threonine [c]<=>[m] (r_1471_8_rvs)
   H+ [cytoplasm] + L-threonine [mitochondrion] => H+ [mitochondrion] + L-threonine [cytoplasm]
   Genes: KLMA_80071

3126. antiport: H+ vs L-threonine [c]<=>[m] (r_1471_9_fwd)
   H+ [mitochondrion] + L-threonine [cytoplasm] => H+ [cytoplasm] + L-threonine [mitochondrion]
   Genes: KLMA_10009

3127. antiport: H+ vs L-threonine [c]<=>[m] (r_1471_9_rvs)
   H+ [cytoplasm] + L-threonine [mitochondrion] => H+ [mitochondrion] + L-threonine [cytoplasm]
   Genes: KLMA_10009

3128. antiport: H+ vs L-threonine [e]<=>[c] (r_1472_10_fwd)
   L-threonine [cytoplasm] + H+ [extracellular] => H+ [cytoplasm] + L-threonine [extracellular]
   Genes: KLMA_30001

3129. symport: H+, L-threonine [e]=>[c] (r_1376_11)
   H+ [extracellular] + L-threonine [extracellular] => H+ [cytoplasm] + L-threonine [cytoplasm]
   Genes: KLMA_50637

3130. antiport: H+ vs L-threonine [e]<=>[c] (r_1472_11_fwd)
   L-threonine [cytoplasm] + H+ [extracellular] => H+ [cytoplasm] + L-threonine [extracellular]
   Genes: KLMA_50001

3131. symport: H+, L-threonine [e]=>[c] (r_1376_12)
   H+ [extracellular] + L-threonine [extracellular] => H+ [cytoplasm] + L-threonine [cytoplasm]
   Genes: KLMA_10106

3132. antiport: H+ vs L-threonine [e]<=>[c] (r_1472_12_fwd)
   L-threonine [cytoplasm] + H+ [extracellular] => H+ [cytoplasm] + L-threonine [extracellular]
   Genes: KLMA_50327

3133. symport: H+, L-threonine [e]=>[c] (r_1376_13)
   H+ [extracellular] + L-threonine [extracellular] => H+ [cytoplasm] + L-threonine [cytoplasm]
   Genes: KLMA_60074

3134. antiport: H+ vs L-threonine [e]<=>[c] (r_1472_13_fwd)
   L-threonine [cytoplasm] + H+ [extracellular] => H+ [cytoplasm] + L-threonine [extracellular]
   Genes: KLMA_60558

3135. symport: H+, L-threonine [e]=>[c] (r_1376_14)
   H+ [extracellular] + L-threonine [extracellular] => H+ [cytoplasm] + L-threonine [cytoplasm]
   Genes: KLMA_10394

3136. antiport: H+ vs L-threonine [e]<=>[c] (r_1472_14_fwd)
   L-threonine [cytoplasm] + H+ [extracellular] => H+ [cytoplasm] + L-threonine [extracellular]
   Genes: KLMA_70001

3137. symport: H+, L-threonine [e]=>[c] (r_1376_15)
   H+ [extracellular] + L-threonine [extracellular] => H+ [cytoplasm] + L-threonine [cytoplasm]
   Genes: KLMA_10071

3138. antiport: H+ vs L-threonine [e]<=>[c] (r_1472_15_fwd)
   L-threonine [cytoplasm] + H+ [extracellular] => H+ [cytoplasm] + L-threonine [extracellular]
   Genes: KLMA_20366

3139. symport: H+, L-threonine [e]=>[c] (r_1376_16)
   H+ [extracellular] + L-threonine [extracellular] => H+ [cytoplasm] + L-threonine [cytoplasm]
   Genes: KLMA_80054

3140. antiport: H+ vs L-threonine [e]<=>[c] (r_1472_16_fwd)
   L-threonine [cytoplasm] + H+ [extracellular] => H+ [cytoplasm] + L-threonine [extracellular]
   Genes: KLMA_30073

3141. symport: H+, L-threonine [e]=>[c] (r_1376_17)
   H+ [extracellular] + L-threonine [extracellular] => H+ [cytoplasm] + L-threonine [cytoplasm]
   Genes: KLMA_30509

3142. antiport: H+ vs L-threonine [e]<=>[c] (r_1472_17_fwd)
   L-threonine [cytoplasm] + H+ [extracellular] => H+ [cytoplasm] + L-threonine [extracellular]
   Genes: KLMA_80416

3143. symport: H+, L-threonine [e]=>[c] (r_1376_18)
   H+ [extracellular] + L-threonine [extracellular] => H+ [cytoplasm] + L-threonine [cytoplasm]
   Genes: KLMA_10107

3144. antiport: H+ vs L-threonine [e]<=>[c] (r_1472_18_fwd)
   L-threonine [cytoplasm] + H+ [extracellular] => H+ [cytoplasm] + L-threonine [extracellular]
   Genes: KLMA_50233

3145. symport: H+, L-threonine [e]=>[c] (r_1376_19)
   H+ [extracellular] + L-threonine [extracellular] => H+ [cytoplasm] + L-threonine [cytoplasm]
   Genes: KLMA_80416

3146. antiport: H+ vs L-threonine [e]<=>[c] (r_1472_19_fwd)
   L-threonine [cytoplasm] + H+ [extracellular] => H+ [cytoplasm] + L-threonine [extracellular]
   Genes: KLMA_30276

3147. symport: H+, L-threonine [e]=>[c] (r_1376_2)
   H+ [extracellular] + L-threonine [extracellular] => H+ [cytoplasm] + L-threonine [cytoplasm]
   Genes: KLMA_70214

3148. antiport: H+ vs L-threonine [e]<=>[c] (r_1472_1_fwd)
   L-threonine [cytoplasm] + H+ [extracellular] => H+ [cytoplasm] + L-threonine [extracellular]
   Genes: KLMA_80174

3149. symport: H+, L-threonine [e]=>[c] (r_1376_20)
   H+ [extracellular] + L-threonine [extracellular] => H+ [cytoplasm] + L-threonine [cytoplasm]
   Genes: KLMA_30017

3150. antiport: H+ vs L-threonine [e]<=>[c] (r_1472_20_fwd)
   L-threonine [cytoplasm] + H+ [extracellular] => H+ [cytoplasm] + L-threonine [extracellular]
   Genes: KLMA_40096

3151. symport: H+, L-threonine [e]=>[c] (r_1376_21)
   H+ [extracellular] + L-threonine [extracellular] => H+ [cytoplasm] + L-threonine [cytoplasm]
   Genes: KLMA_60221

3152. antiport: H+ vs L-threonine [e]<=>[c] (r_1472_21_fwd)
   L-threonine [cytoplasm] + H+ [extracellular] => H+ [cytoplasm] + L-threonine [extracellular]
   Genes: KLMA_20544

3153. symport: H+, L-threonine [e]=>[c] (r_1376_22)
   H+ [extracellular] + L-threonine [extracellular] => H+ [cytoplasm] + L-threonine [cytoplasm]
   Genes: KLMA_50232

3154. antiport: H+ vs L-threonine [e]<=>[c] (r_1472_22_fwd)
   L-threonine [cytoplasm] + H+ [extracellular] => H+ [cytoplasm] + L-threonine [extracellular]
   Genes: KLMA_20151

3155. symport: H+, L-threonine [e]=>[c] (r_1376_23)
   H+ [extracellular] + L-threonine [extracellular] => H+ [cytoplasm] + L-threonine [cytoplasm]
   Genes: KLMA_30352

3156. antiport: H+ vs L-threonine [e]<=>[c] (r_1472_23_fwd)
   L-threonine [cytoplasm] + H+ [extracellular] => H+ [cytoplasm] + L-threonine [extracellular]
   Genes: KLMA_40084

3157. symport: H+, L-threonine [e]=>[c] (r_1376_24)
   H+ [extracellular] + L-threonine [extracellular] => H+ [cytoplasm] + L-threonine [cytoplasm]
   Genes: KLMA_50507

3158. antiport: H+ vs L-threonine [e]<=>[c] (r_1472_24_fwd)
   L-threonine [cytoplasm] + H+ [extracellular] => H+ [cytoplasm] + L-threonine [extracellular]
   Genes: KLMA_50139

3159. symport: H+, L-threonine [e]=>[c] (r_1376_25)
   H+ [extracellular] + L-threonine [extracellular] => H+ [cytoplasm] + L-threonine [cytoplasm]
   Genes: KLMA_10532

3160. antiport: H+ vs L-threonine [e]<=>[c] (r_1472_2_fwd)
   L-threonine [cytoplasm] + H+ [extracellular] => H+ [cytoplasm] + L-threonine [extracellular]
   Genes: KLMA_10519

3161. symport: H+, L-threonine [e]=>[c] (r_1376_26)
   H+ [extracellular] + L-threonine [extracellular] => H+ [cytoplasm] + L-threonine [cytoplasm]
   Genes: KLMA_10386

3162. antiport: H+ vs L-threonine [e]<=>[c] (r_1472_3_fwd)
   L-threonine [cytoplasm] + H+ [extracellular] => H+ [cytoplasm] + L-threonine [extracellular]
   Genes: KLMA_10008

3163. symport: H+, L-threonine [e]=>[c] (r_1376_27)
   H+ [extracellular] + L-threonine [extracellular] => H+ [cytoplasm] + L-threonine [cytoplasm]
   Genes: KLMA_70384

3164. antiport: H+ vs L-threonine [e]<=>[c] (r_1472_4_fwd)
   L-threonine [cytoplasm] + H+ [extracellular] => H+ [cytoplasm] + L-threonine [extracellular]
   Genes: KLMA_10010

3165. symport: H+, L-threonine [e]=>[c] (r_1376_28)
   H+ [extracellular] + L-threonine [extracellular] => H+ [cytoplasm] + L-threonine [cytoplasm]
   Genes: KLMA_80006

3166. antiport: H+ vs L-threonine [e]<=>[c] (r_1472_5_fwd)
   L-threonine [cytoplasm] + H+ [extracellular] => H+ [cytoplasm] + L-threonine [extracellular]
   Genes: KLMA_40087

3167. symport: H+, L-threonine [e]=>[c] (r_1376_29)
   H+ [extracellular] + L-threonine [extracellular] => H+ [cytoplasm] + L-threonine [cytoplasm]
   Genes: KLMA_80007

3168. antiport: H+ vs L-threonine [e]<=>[c] (r_1472_6_fwd)
   L-threonine [cytoplasm] + H+ [extracellular] => H+ [cytoplasm] + L-threonine [extracellular]
   Genes: KLMA_10789

3169. symport: H+, L-threonine [e]=>[c] (r_1376_3)
   H+ [extracellular] + L-threonine [extracellular] => H+ [cytoplasm] + L-threonine [cytoplasm]
   Genes: KLMA_10102

3170. antiport: H+ vs L-threonine [e]<=>[c] (r_1472_7_fwd)
   L-threonine [cytoplasm] + H+ [extracellular] => H+ [cytoplasm] + L-threonine [extracellular]
   Genes: KLMA_40627

3171. symport: H+, L-threonine [e]=>[c] (r_1376_30)
   H+ [extracellular] + L-threonine [extracellular] => H+ [cytoplasm] + L-threonine [cytoplasm]
   Genes: KLMA_60557

3172. antiport: H+ vs L-threonine [e]<=>[c] (r_1472_8_fwd)
   L-threonine [cytoplasm] + H+ [extracellular] => H+ [cytoplasm] + L-threonine [extracellular]
   Genes: KLMA_80071

3173. symport: H+, L-threonine [e]=>[c] (r_1376_4)
   H+ [extracellular] + L-threonine [extracellular] => H+ [cytoplasm] + L-threonine [cytoplasm]
   Genes: KLMA_70424

3174. antiport: H+ vs L-threonine [e]<=>[c] (r_1472_9_fwd)
   L-threonine [cytoplasm] + H+ [extracellular] => H+ [cytoplasm] + L-threonine [extracellular]
   Genes: KLMA_10009

3175. symport: H+, L-threonine [e]=>[c] (r_1376_5)
   H+ [extracellular] + L-threonine [extracellular] => H+ [cytoplasm] + L-threonine [cytoplasm]
   Genes: KLMA_80233

3176. symport: H+, L-threonine [e]=>[c] (r_1376_6)
   H+ [extracellular] + L-threonine [extracellular] => H+ [cytoplasm] + L-threonine [cytoplasm]
   Genes: KLMA_70152

3177. symport: H+, L-threonine [e]=>[c] (r_1376_7)
   H+ [extracellular] + L-threonine [extracellular] => H+ [cytoplasm] + L-threonine [cytoplasm]
   Genes: KLMA_80122

3178. symport: H+, L-threonine [e]=>[c] (r_1376_8)
   H+ [extracellular] + L-threonine [extracellular] => H+ [cytoplasm] + L-threonine [cytoplasm]
   Genes: KLMA_40123

3179. symport: H+, L-threonine [e]=>[c] (r_1376_9)
   H+ [extracellular] + L-threonine [extracellular] => H+ [cytoplasm] + L-threonine [cytoplasm]
   Genes: KLMA_10005

3180. antiport: H+ vs L-threonine [e]<=>[c] (r_1472_10_rvs)
   H+ [cytoplasm] + L-threonine [extracellular] => L-threonine [cytoplasm] + H+ [extracellular]
   Genes: KLMA_30001

3181. antiport: H+ vs L-threonine [e]<=>[c] (r_1472_11_rvs)
   H+ [cytoplasm] + L-threonine [extracellular] => L-threonine [cytoplasm] + H+ [extracellular]
   Genes: KLMA_50001

3182. antiport: H+ vs L-threonine [e]<=>[c] (r_1472_12_rvs)
   H+ [cytoplasm] + L-threonine [extracellular] => L-threonine [cytoplasm] + H+ [extracellular]
   Genes: KLMA_50327

3183. antiport: H+ vs L-threonine [e]<=>[c] (r_1472_13_rvs)
   H+ [cytoplasm] + L-threonine [extracellular] => L-threonine [cytoplasm] + H+ [extracellular]
   Genes: KLMA_60558

3184. antiport: H+ vs L-threonine [e]<=>[c] (r_1472_14_rvs)
   H+ [cytoplasm] + L-threonine [extracellular] => L-threonine [cytoplasm] + H+ [extracellular]
   Genes: KLMA_70001

3185. antiport: H+ vs L-threonine [e]<=>[c] (r_1472_15_rvs)
   H+ [cytoplasm] + L-threonine [extracellular] => L-threonine [cytoplasm] + H+ [extracellular]
   Genes: KLMA_20366

3186. antiport: H+ vs L-threonine [e]<=>[c] (r_1472_16_rvs)
   H+ [cytoplasm] + L-threonine [extracellular] => L-threonine [cytoplasm] + H+ [extracellular]
   Genes: KLMA_30073

3187. antiport: H+ vs L-threonine [e]<=>[c] (r_1472_17_rvs)
   H+ [cytoplasm] + L-threonine [extracellular] => L-threonine [cytoplasm] + H+ [extracellular]
   Genes: KLMA_80416

3188. antiport: H+ vs L-threonine [e]<=>[c] (r_1472_18_rvs)
   H+ [cytoplasm] + L-threonine [extracellular] => L-threonine [cytoplasm] + H+ [extracellular]
   Genes: KLMA_50233

3189. antiport: H+ vs L-threonine [e]<=>[c] (r_1472_19_rvs)
   H+ [cytoplasm] + L-threonine [extracellular] => L-threonine [cytoplasm] + H+ [extracellular]
   Genes: KLMA_30276

3190. antiport: H+ vs L-threonine [e]<=>[c] (r_1472_1_rvs)
   H+ [cytoplasm] + L-threonine [extracellular] => L-threonine [cytoplasm] + H+ [extracellular]
   Genes: KLMA_80174

3191. antiport: H+ vs L-threonine [e]<=>[c] (r_1472_20_rvs)
   H+ [cytoplasm] + L-threonine [extracellular] => L-threonine [cytoplasm] + H+ [extracellular]
   Genes: KLMA_40096

3192. antiport: H+ vs L-threonine [e]<=>[c] (r_1472_21_rvs)
   H+ [cytoplasm] + L-threonine [extracellular] => L-threonine [cytoplasm] + H+ [extracellular]
   Genes: KLMA_20544

3193. antiport: H+ vs L-threonine [e]<=>[c] (r_1472_22_rvs)
   H+ [cytoplasm] + L-threonine [extracellular] => L-threonine [cytoplasm] + H+ [extracellular]
   Genes: KLMA_20151

3194. antiport: H+ vs L-threonine [e]<=>[c] (r_1472_23_rvs)
   H+ [cytoplasm] + L-threonine [extracellular] => L-threonine [cytoplasm] + H+ [extracellular]
   Genes: KLMA_40084

3195. antiport: H+ vs L-threonine [e]<=>[c] (r_1472_24_rvs)
   H+ [cytoplasm] + L-threonine [extracellular] => L-threonine [cytoplasm] + H+ [extracellular]
   Genes: KLMA_50139

3196. antiport: H+ vs L-threonine [e]<=>[c] (r_1472_2_rvs)
   H+ [cytoplasm] + L-threonine [extracellular] => L-threonine [cytoplasm] + H+ [extracellular]
   Genes: KLMA_10519

3197. antiport: H+ vs L-threonine [e]<=>[c] (r_1472_3_rvs)
   H+ [cytoplasm] + L-threonine [extracellular] => L-threonine [cytoplasm] + H+ [extracellular]
   Genes: KLMA_10008

3198. antiport: H+ vs L-threonine [e]<=>[c] (r_1472_4_rvs)
   H+ [cytoplasm] + L-threonine [extracellular] => L-threonine [cytoplasm] + H+ [extracellular]
   Genes: KLMA_10010

3199. antiport: H+ vs L-threonine [e]<=>[c] (r_1472_5_rvs)
   H+ [cytoplasm] + L-threonine [extracellular] => L-threonine [cytoplasm] + H+ [extracellular]
   Genes: KLMA_40087

3200. antiport: H+ vs L-threonine [e]<=>[c] (r_1472_6_rvs)
   H+ [cytoplasm] + L-threonine [extracellular] => L-threonine [cytoplasm] + H+ [extracellular]
   Genes: KLMA_10789

3201. antiport: H+ vs L-threonine [e]<=>[c] (r_1472_7_rvs)
   H+ [cytoplasm] + L-threonine [extracellular] => L-threonine [cytoplasm] + H+ [extracellular]
   Genes: KLMA_40627

3202. antiport: H+ vs L-threonine [e]<=>[c] (r_1472_8_rvs)
   H+ [cytoplasm] + L-threonine [extracellular] => L-threonine [cytoplasm] + H+ [extracellular]
   Genes: KLMA_80071

3203. antiport: H+ vs L-threonine [e]<=>[c] (r_1472_9_rvs)
   H+ [cytoplasm] + L-threonine [extracellular] => L-threonine [cytoplasm] + H+ [extracellular]
   Genes: KLMA_10009

3204. diffusion: L-sorbose[e]<=>[c] (r_1665)
   L-sorbose [extracellular] <=> L-sorbose [cytoplasm]

3205. diffusion: NADPH [c]<=>[r] (r_1677)
   NADPH [cytoplasm] <=> NADPH[endoplasmic reticulum]

3206. diffusion: nitrate [m]=>[c] (r_1679)
   nitrate [mitochondrion] => nitrate [cytoplasm]
   Genes: KLMA_30208

3207. diffusion: nitrate [e]<=>[c] (r_1678_1_rvs)
   nitrate [cytoplasm] => nitrate [extracellular]
   Genes: KLMA_20691

3208. diffusion: nitrate [e]<=>[c] (r_1678_1_fwd)
   nitrate [extracellular] => nitrate [cytoplasm]
   Genes: KLMA_20691

3209. diffusion: nitrate [e]<=>[c] (r_1678_2_rvs)
   nitrate [cytoplasm] => nitrate [extracellular]
   Genes: KLMA_60323

3210. diffusion: nitrate [e]<=>[c] (r_1678_2_fwd)
   nitrate [extracellular] => nitrate [cytoplasm]
   Genes: KLMA_60323

3211. diffusion: nitrate [e]<=>[c] (r_1678_3_rvs)
   nitrate [cytoplasm] => nitrate [extracellular]
   Genes: KLMA_20459

3212. diffusion: nitrate [e]<=>[c] (r_1678_3_fwd)
   nitrate [extracellular] => nitrate [cytoplasm]
   Genes: KLMA_20459

3213. diffusion: nitrate [e]<=>[c] (r_1678_4_rvs)
   nitrate [cytoplasm] => nitrate [extracellular]
   Genes: KLMA_80367

3214. diffusion: nitrate [e]<=>[c] (r_1678_4_fwd)
   nitrate [extracellular] => nitrate [cytoplasm]
   Genes: KLMA_80367

3215. diffusion: nitrate [e]<=>[c] (r_1678_5_rvs)
   nitrate [cytoplasm] => nitrate [extracellular]
   Genes: KLMA_50592

3216. diffusion: nitrate [e]<=>[c] (r_1678_5_fwd)
   nitrate [extracellular] => nitrate [cytoplasm]
   Genes: KLMA_50592

3217. diffusion: nitrate [e]<=>[c] (r_1678_6_rvs)
   nitrate [cytoplasm] => nitrate [extracellular]
   Genes: KLMA_10712

3218. diffusion: nitrate [e]<=>[c] (r_1678_6_fwd)
   nitrate [extracellular] => nitrate [cytoplasm]
   Genes: KLMA_10712

3219. diffusion: nitrate [e]<=>[c] (r_1678_7_rvs)
   nitrate [cytoplasm] => nitrate [extracellular]
   Genes: KLMA_50274

3220. diffusion: nitrate [e]<=>[c] (r_1678_7_fwd)
   nitrate [extracellular] => nitrate [cytoplasm]
   Genes: KLMA_50274

3221. diffusion: NMN[e]=>[c] (r_1681)
   NMN [extracellular] => NMN [cytoplasm]

3222. diffusion: octanoate[e]<=>[c] (r_1685)
   octanoate [extracellular] <=> octanoate [cytoplasm]

3223. active diffusion: octanoate [c]=>[m] (r_1286_1)
   H2O [mitochondrion] + ATP [mitochondrion] + octanoate [cytoplasm] => H+ [mitochondrion] + ADP [mitochondrion] + phosphate [mitochondrion] + octanoate [mitochondrion]
   Genes: KLMA_10257

3224. active diffusion: octanoate [m]=>[c] (r_1287_1)
   H2O [mitochondrion] + ATP [mitochondrion] + octanoate [mitochondrion] => H+ [mitochondrion] + ADP [mitochondrion] + phosphate [mitochondrion] + octanoate [cytoplasm]
   Genes: KLMA_80322

3225. active diffusion: octanoate [c]=>[m] (r_1286_2)
   H2O [mitochondrion] + ATP [mitochondrion] + octanoate [cytoplasm] => H+ [mitochondrion] + ADP [mitochondrion] + phosphate [mitochondrion] + octanoate [mitochondrion]
   Genes: KLMA_70251

3226. active diffusion: octanoate [m]=>[c] (r_1287_10)
   H2O [mitochondrion] + ATP [mitochondrion] + octanoate [mitochondrion] => H+ [mitochondrion] + ADP [mitochondrion] + phosphate [mitochondrion] + octanoate [cytoplasm]
   Genes: KLMA_10811

3227. active diffusion: octanoate [c]=>[m] (r_1286_3)
   H2O [mitochondrion] + ATP [mitochondrion] + octanoate [cytoplasm] => H+ [mitochondrion] + ADP [mitochondrion] + phosphate [mitochondrion] + octanoate [mitochondrion]
   Genes: KLMA_40573

3228. active diffusion: octanoate [m]=>[c] (r_1287_11)
   H2O [mitochondrion] + ATP [mitochondrion] + octanoate [mitochondrion] => H+ [mitochondrion] + ADP [mitochondrion] + phosphate [mitochondrion] + octanoate [cytoplasm]
   Genes: KLMA_20093

3229. diffusion: octanoate [c]=>[m] (r_1682)
   octanoate [cytoplasm] => octanoate [mitochondrion]
   Genes: KLMA_60104

3230. active diffusion: octanoate [m]=>[c] (r_1287_12)
   H2O [mitochondrion] + ATP [mitochondrion] + octanoate [mitochondrion] => H+ [mitochondrion] + ADP [mitochondrion] + phosphate [mitochondrion] + octanoate [cytoplasm]
   Genes: KLMA_50087

3231. diffusion: octanoate [m]<=>[c] (r_1683_rvs)
   octanoate [cytoplasm] => octanoate [mitochondrion]
   Genes: KLMA_50482

3232. active diffusion: octanoate [m]=>[c] (r_1287_13)
   H2O [mitochondrion] + ATP [mitochondrion] + octanoate [mitochondrion] => H+ [mitochondrion] + ADP [mitochondrion] + phosphate [mitochondrion] + octanoate [cytoplasm]
   Genes: KLMA_10353

3233. active diffusion: octanoate [m]=>[c] (r_1287_14)
   H2O [mitochondrion] + ATP [mitochondrion] + octanoate [mitochondrion] => H+ [mitochondrion] + ADP [mitochondrion] + phosphate [mitochondrion] + octanoate [cytoplasm]
   Genes: KLMA_60294

3234. active diffusion: octanoate [m]=>[c] (r_1287_15)
   H2O [mitochondrion] + ATP [mitochondrion] + octanoate [mitochondrion] => H+ [mitochondrion] + ADP [mitochondrion] + phosphate [mitochondrion] + octanoate [cytoplasm]
   Genes: KLMA_50195

3235. active diffusion: octanoate [m]=>[c] (r_1287_16)
   H2O [mitochondrion] + ATP [mitochondrion] + octanoate [mitochondrion] => H+ [mitochondrion] + ADP [mitochondrion] + phosphate [mitochondrion] + octanoate [cytoplasm]
   Genes: KLMA_20731

3236. active diffusion: octanoate [m]=>[c] (r_1287_17)
   H2O [mitochondrion] + ATP [mitochondrion] + octanoate [mitochondrion] => H+ [mitochondrion] + ADP [mitochondrion] + phosphate [mitochondrion] + octanoate [cytoplasm]
   Genes: KLMA_70202

3237. active diffusion: octanoate [m]=>[c] (r_1287_18)
   H2O [mitochondrion] + ATP [mitochondrion] + octanoate [mitochondrion] => H+ [mitochondrion] + ADP [mitochondrion] + phosphate [mitochondrion] + octanoate [cytoplasm]
   Genes: KLMA_40309

3238. active diffusion: octanoate [m]=>[c] (r_1287_19)
   H2O [mitochondrion] + ATP [mitochondrion] + octanoate [mitochondrion] => H+ [mitochondrion] + ADP [mitochondrion] + phosphate [mitochondrion] + octanoate [cytoplasm]
   Genes: KLMA_40459

3239. active diffusion: octanoate [m]=>[c] (r_1287_2)
   H2O [mitochondrion] + ATP [mitochondrion] + octanoate [mitochondrion] => H+ [mitochondrion] + ADP [mitochondrion] + phosphate [mitochondrion] + octanoate [cytoplasm]
   Genes: KLMA_30456

3240. active diffusion: octanoate [m]=>[c] (r_1287_3)
   H2O [mitochondrion] + ATP [mitochondrion] + octanoate [mitochondrion] => H+ [mitochondrion] + ADP [mitochondrion] + phosphate [mitochondrion] + octanoate [cytoplasm]
   Genes: KLMA_40511

3241. active diffusion: octanoate [m]=>[c] (r_1287_4)
   H2O [mitochondrion] + ATP [mitochondrion] + octanoate [mitochondrion] => H+ [mitochondrion] + ADP [mitochondrion] + phosphate [mitochondrion] + octanoate [cytoplasm]
   Genes: KLMA_60198

3242. active diffusion: octanoate [m]=>[c] (r_1287_5)
   H2O [mitochondrion] + ATP [mitochondrion] + octanoate [mitochondrion] => H+ [mitochondrion] + ADP [mitochondrion] + phosphate [mitochondrion] + octanoate [cytoplasm]
   Genes: KLMA_70295

3243. active diffusion: octanoate [m]=>[c] (r_1287_6)
   H2O [mitochondrion] + ATP [mitochondrion] + octanoate [mitochondrion] => H+ [mitochondrion] + ADP [mitochondrion] + phosphate [mitochondrion] + octanoate [cytoplasm]
   Genes: KLMA_20626

3244. active diffusion: octanoate [m]=>[c] (r_1287_7)
   H2O [mitochondrion] + ATP [mitochondrion] + octanoate [mitochondrion] => H+ [mitochondrion] + ADP [mitochondrion] + phosphate [mitochondrion] + octanoate [cytoplasm]
   Genes: KLMA_80337

3245. active diffusion: octanoate [m]=>[c] (r_1287_8)
   H2O [mitochondrion] + ATP [mitochondrion] + octanoate [mitochondrion] => H+ [mitochondrion] + ADP [mitochondrion] + phosphate [mitochondrion] + octanoate [cytoplasm]
   Genes: KLMA_50550

3246. active diffusion: octanoate [m]=>[c] (r_1287_9)
   H2O [mitochondrion] + ATP [mitochondrion] + octanoate [mitochondrion] => H+ [mitochondrion] + ADP [mitochondrion] + phosphate [mitochondrion] + octanoate [cytoplasm]
   Genes: KLMA_20424

3247. diffusion: octanoate [m]<=>[c] (r_1683_fwd)
   octanoate [mitochondrion] => octanoate [cytoplasm]
   Genes: KLMA_50482

3248. diffusion: octanoate [m]=>[c] (r_1684)
   octanoate [mitochondrion] => octanoate [cytoplasm]
   Genes: KLMA_20433

3249. diffusion: oxygen [c]<=>[m] (r_1688)
   oxygen [cytoplasm] <=> oxygen [mitochondrion]

3250. diffusion: oxygen [e]<=>[c] (r_1689)
   oxygen [extracellular] <=> oxygen [cytoplasm]

3251. diffusion: phenylacetaldehyde[c]<=>[e] (r_1694)
   phenylacetaldehyde [cytoplasm] <=> phenylacetaldehyde [extracellular]

3252. diffusion: phosphate [e]<=>[c] (r_1695_1_fwd)
   phosphate [cytoplasm] => phosphate [extracellular]
   Genes: KLMA_20691

3253. diffusion: phosphate [e]<=>[c] (r_1695_1_rvs)
   phosphate [extracellular] => phosphate [cytoplasm]
   Genes: KLMA_20691

3254. diffusion: phosphate [e]<=>[c] (r_1695_2_fwd)
   phosphate [cytoplasm] => phosphate [extracellular]
   Genes: KLMA_20459

3255. diffusion: phosphate [e]<=>[c] (r_1695_2_rvs)
   phosphate [extracellular] => phosphate [cytoplasm]
   Genes: KLMA_20459

3256. diffusion: phosphate [e]<=>[c] (r_1695_3_fwd)
   phosphate [cytoplasm] => phosphate [extracellular]
   Genes: KLMA_80367

3257. diffusion: phosphate [e]<=>[c] (r_1695_3_rvs)
   phosphate [extracellular] => phosphate [cytoplasm]
   Genes: KLMA_80367

3258. diffusion: phosphate [e]<=>[c] (r_1695_4_fwd)
   phosphate [cytoplasm] => phosphate [extracellular]
   Genes: KLMA_50592

3259. diffusion: phosphate [e]<=>[c] (r_1695_4_rvs)
   phosphate [extracellular] => phosphate [cytoplasm]
   Genes: KLMA_50592

3260. diffusion: phosphate [e]<=>[c] (r_1695_5_fwd)
   phosphate [cytoplasm] => phosphate [extracellular]
   Genes: KLMA_10712

3261. diffusion: phosphate [e]<=>[c] (r_1695_5_rvs)
   phosphate [extracellular] => phosphate [cytoplasm]
   Genes: KLMA_10712

3262. diffusion: phosphate [e]<=>[c] (r_1695_6_fwd)
   phosphate [cytoplasm] => phosphate [extracellular]
   Genes: KLMA_50274

3263. diffusion: phosphate [e]<=>[c] (r_1695_6_rvs)
   phosphate [extracellular] => phosphate [cytoplasm]
   Genes: KLMA_50274

3264. diffusion: phosphate [e]=>[c] (r_1696)
   phosphate [extracellular] => phosphate [cytoplasm]
   Genes: KLMA_40337

3265. diffusion: phosphatidate [m]<=>[c] (r_1697)
   phosphatidate [mitochondrion] <=> phosphatidate [cytoplasm]

3266. diffusion: phosphatidyl-L-serine [c]<=>[m] (r_1698)
   phosphatidyl-L-serine [cytoplasm] <=> phosphatidyl-L-serine [mitochondrion]

3267. diffusion: phosphatidylethanolamine [m]<=>[c] (r_1699)
   phosphatidylethanolamine [mitochondrion] <=> phosphatidylethanolamine [cytoplasm]

3268. transport phosphatidylethanolamine[c]to[er] (phosphatidylethanolamine[c]_[er]exchange)
   phosphatidylethanolamine[endoplasmic reticulum] <=> phosphatidylethanolamine [cytoplasm]

3269. diffusion: protein asparagine [c]<=>[r] (r_1701)
   protein asparagine [cytoplasm] <=> protein asparagine[endoplasmic reticulum]

3270. diffusion: riboflavin [e]=>[c] (r_1703_1)
   riboflavin [extracellular] => riboflavin [cytoplasm]
   Genes: KLMA_60256

3271. diffusion: riboflavin [e]=>[c] (r_1703_2)
   riboflavin [extracellular] => riboflavin [cytoplasm]
   Genes: KLMA_10295

3272. diffusion: riboflavin [e]=>[c] (r_1703_3)
   riboflavin [extracellular] => riboflavin [cytoplasm]
   Genes: KLMA_30310

3273. diffusion: riboflavin [e]=>[c] (r_1703_4)
   riboflavin [extracellular] => riboflavin [cytoplasm]
   Genes: KLMA_70459

3274. diffusion: riboflavin [e]=>[c] (r_1703_5)
   riboflavin [extracellular] => riboflavin [cytoplasm]
   Genes: KLMA_80179

3275. diffusion: riboflavin [e]=>[c] (r_1703_6)
   riboflavin [extracellular] => riboflavin [cytoplasm]
   Genes: KLMA_20326

3276. diffusion: S-adenosyl-L-methionine [m]=>[c] (r_1704)
   S-adenosyl-L-methionine [mitochondrion] => S-adenosyl-L-methionine [cytoplasm]
   Genes: KLMA_30208

3277. diffusion: sulphite[c]=>[e] (r_1709)
   sulphite [cytoplasm] => sulphite [extracellular]
   Genes: KLMA_10788

3278. diffusion: taurine[c]<=>[e] (r_1710)
   taurine [cytoplasm] <=> taurine [extracellular]

3279. diffusion: TDP [m]=>[c] (r_1711)
   TDP [mitochondrion] => TDP [cytoplasm]
   Genes: KLMA_30208

3280. diffusion: thymidine[e]=>[c] (r_1712)
   thymidine [extracellular] => thymidine [cytoplasm]

3281. diffusion: xanthosine[e]=>[c] (r_1721)
   xanthosine [extracellular] => xanthosine [cytoplasm]

3282. SAM transporting into nucleus (r_1920)
   NADPH [cytoplasm] => NADPH [nucleus]

3283. SAM transporting from nucleus (r_1921)
   NADPH [nucleus] => NADPH [cytoplasm]

3284. GTP transporting into nucleus (r_1926)
   GTP [cytoplasm] => GTP [nucleus]

3285. GTP transporting from nucleus (r_1927)
   GTP [nucleus] => GTP [cytoplasm]

3286. GTP transporting into er (r_1928)
   GTP [cytoplasm] => GTP [endoplasmic reticulum]

3287. GTP transporting from er (r_1929)
   GTP [endoplasmic reticulum] => GTP [cytoplasm]

3288. GTP transporting into g (r_1930)
   GTP [cytoplasm] => GTP[Golgi] [Golgi]

3289. GTP transporting from g (r_1931)
   GTP[Golgi] [Golgi] => GTP [cytoplasm]

3290. diphosphate transporting into nucleus (r_1932)
   diphosphate [cytoplasm] => diphosphate [nucleus]

3291. diphosphate transporting from nucleus (r_1933)
   diphosphate [nucleus] => diphosphate [cytoplasm]

3292. phosphate transporting into nucleus (r_1934)
   phosphate [cytoplasm] => phosphate [nucleus]